Lactobacillus iners DSM 13335 (Tjmoutinho/Lactobacillus): Pentose phosphate pathway
Organism: Lactobacillus iners DSM 13335
12 reactions and 10 genes.
The model file names no subsystems; reactions are grouped by the subsystem or pathway that their identifiers have in BiGG, VMH, KEGG or MetaCyc, so a group may be only a fragment of its pathway.

reaction | equation | compartment | EC | gene rule | PMID
ATP:D-ribose 5-phosphotransferase | ATP + D-Ribose ⇌ ADP + H+ + ribose-5-phosphate | cytosol | 2.7.1.15 | 525328_._13_._peg_._90 | -
ATP:D-ribose-5-phosphate diphosphotransferase | ATP + ribose-5-phosphate ⇌ AMP + H+ + PRPP | cytosol | 2.7.6.1 | 525328_._13_._peg_._456 or 525328_._13_._peg_._706 | -
D-Ribose 1,5-phosphomutase | Ribose 1-phosphate ⇌ ribose-5-phosphate | cytosol | 5.4.2.2, 5.4.2.7 | 525328_._13_._peg_._835 | -
ATP:(R)-glycerate 2-phosphotransferase | ATP + Glycerate ⇌ ADP + H+ + 2-Phospho-D-glycerate | cytosol | 2.7.1.-, 2.7.1.165, 2.7.1.31 | 525328_._13_._peg_._591 | -
Deoxyribokinase | ADP + H+ + deoxyribose-5-phosphate ⇌ ATP + Thyminose | cytosol | 2.7.1.15 | 525328_._13_._peg_._90 | -
beta-D-Glucose-6-phosphate:NADP+ 1-oxoreductase | NADP + beta-D-Glucose 6-phosphate ⇌ NADPH + H+ + 6-phospho-D-glucono-1-5-lactone | cytosol | 1.1.1.49 | 525328_._13_._peg_._1205 | -
6-Phospho-D-glucono-1,5-lactone lactonohydrolase | H2O + 6-phospho-D-glucono-1-5-lactone → H+ + 6-Phospho-D-gluconate | cytosol | 3.1.1.31 | 525328_._13_._peg_._559 | -
6-Phospho-D-gluconate:NADP+ 2-oxidoreductase (decarboxylating) | NADP + 6-Phospho-D-gluconate → NADPH + CO2 + D-Ribulose5-phosphate | cytosol | 1.1.1.351, 1.1.1.44 | 525328_._13_._peg_._1038 | -
D-Ribulose-5-phosphate 3-epimerase | D-Ribulose5-phosphate ⇌ D-Xylulose5-phosphate | cytosol | 5.1.3.1 | 525328_._13_._peg_._72 | -
D-Xylulose 5-phosphate D-glyceraldehyde-3-phosphate-lyase (adding phosphate; acetyl-phosphate-forming) | Phosphate + D-Xylulose5-phosphate → H2O + Glyceraldehyde3-phosphate + Acetylphosphate | cytosol | 4.1.2.22, 4.1.2.9 | 525328_._13_._peg_._94 | -
Sedoheptulose-7-phosphate:D-glyceraldehyde-3-phosphate glycolaldehyde transferase | Glyceraldehyde3-phosphate + Sedoheptulose7-phosphate → ribose-5-phosphate + D-Xylulose5-phosphate | cytosol | 2.2.1.1 | - | -
D-ribose-5-phosphate aldose-ketose-isomerase | D-Ribulose5-phosphate → ribose-5-phosphate | cytosol | 5.3.1.6 | - | -